ethanolamine utilization in an organism or community that the file does not name
Subsystem of bin_018 (David-Lee86/min-com-choc), a genome-scale metabolic model of an organism or community that the file does not name. It holds 5 reactions and 3 genes.

- ethanol + NAD+ <-> acetaldehyde + NADH + H+ in the cytosol. Ethanol:NAD+ oxidoreductase, encoded by bin_018_contig47_425_688_-.
- acetaldehyde + coenzyme A + NAD+ -> acetyl-CoA + NADH + H+ in the cytosol. acetaldehyde:NAD+ oxidoreductase (CoA-acetylating), no gene assigned.
- phosphate + acetyl-CoA -> acetyl phosphate + coenzyme A in the cytosol. Acetyl-CoA:orthophosphate acetyltransferase, no gene assigned.
- ATP + acetate <-> ADP + acetyl phosphate in the cytosol. ATP:acetate phosphotransferase, no gene assigned.
- ethanolamine -> ammonium + acetaldehyde in the cytosol. Ethanolamine ammonia-lyase, encoded by (bin_018_contig179_1_903_+) or (bin_018_contig179_1029_1382_+).

Genes: bin_018_contig47_425_688_-, bin_018_contig179_1_903_+, bin_018_contig179_1029_1382_+